Nucleotide Salvage Pathway in an organism or community that the file does not name
Subsystem of SRR9274918.asm1 (Gibbons-Lab/2021_microbiome_course_data), a genome-scale metabolic model of an organism or community that the file does not name. It holds 83 reactions and 44 genes.
The model file names no subsystems; reactions are grouped by the subsystem or pathway that their identifiers have in BiGG, VMH, KEGG or MetaCyc, so a group may be only a fragment of its pathway.

1. Adenylate kinase (ADK1), EC 2.7.4.3
   AMP + ATP <-> 2 ADP  (cytosol)
   Genes: k141_8_1
   Rhea 12973, 12974; KEGG R00127; MetaNetX MNXR95450

2. Adentylate kinase (GTP) (ADK3), EC 2.7.4.10, 2.7.4.4
   AMP + GTP <-> ADP + GDP  (cytosol)
   Genes: k141_8_1
   Rhea 29863, 29864; MetaNetX MNXR95452

3. Adenylate cyclase (ADNCYC), EC 4.6.1.1
   ATP -> CAMP + Diphosphate  (cytosol)
   Genes: k141_87_13
   Rhea 15389, 15390; KEGG R00089; MetaNetX MNXR95444

4. 3',5'-cyclic-nucleotide phosphodiesterase (PDE1), EC 3.1.4.17, 3.1.4.53
   CAMP + H2O -> AMP + H+  (cytosol)
   Rhea 25277, 25278; KEGG R00191; MetaNetX MNXR95886

5. Adenosine kinase (ADNK1), EC 2.7.1.20, 2.7.1.74
   Adenosine + ATP -> ADP + AMP + H+  (cytosol)
   Genes: k141_8_1
   Rhea 20824, 20825; KEGG R00185; MetaNetX MNXR95456

6. ADPribose diphosphatase (ADPRDP), EC 3.6.1.13
   ADPribose + H2O -> AMP + 2 H+ + Alpha-D-Ribose 5-phosphate  (cytosol)
   Genes: k141_18_11 or k141_18_7
   MetaNetX MNXR95480

7. Adenine phosphoribosyltransferase (ADPT), EC 2.4.2.7, 2.4.2.8
   Adenine + 5-Phospho-alpha-D-ribose 1-diphosphate -> AMP + Diphosphate  (cytosol)
   Genes: k141_70_8 or k141_93_33
   Rhea 16609, 16610; KEGG R00190; MetaNetX MNXR95482

8. Ap4A synthetase (AP4AS), EC 2.7.7
   2 ATP + H+ -> P1,P4-Bis(5'-adenosyl) tetraphosphate + Diphosphate  (cytosol)
   Genes: k141_93_5
   Rhea 34935, 34936; MetaNetX MNXR95858

9. Ap4A hydrolase (AP4AH), EC 3.6.1.41
   P1,P4-Bis(5'-adenosyl) tetraphosphate + H2O -> 2 ADP + 2 H+  (cytosol)
   Rhea 24252, 24253; KEGG R00125; MetaNetX MNXR95856

10. ATP amine hydrolysis (spontaneous) (ATPHs), EC 3.5.4.17, 3.5.4.18
   ATP + H2O + H+ -> ITP + Ammonium  (cytosol)
   Genes: none (spontaneous)
   Rhea 13037, 13038; KEGG R00088; MetaNetX MNXR96130

11. Adentylate kinase (ITP) (ADK4)
   AMP + ITP <-> ADP + IDP  (cytosol)
   Genes: k141_8_1
   Rhea 29867, 29868; MetaNetX MNXR95453

12. Nucleoside triphosphate pyrophosphorylase (itp) (NTPP9), EC 3.6.1.-, 3.6.1.8, 3.6.1.9
   H2O + ITP -> H+ + IMP + Diphosphate  (cytosol)
   Genes: k141_91_24 or k141_97_7
   Rhea 29399, 29400; KEGG R00720; MetaNetX MNXR102056

13. Cytosine deaminase (CSND), EC 3.5.4.1
   Cytosine + H2O + H+ -> Ammonium + Uracil  (cytosol)
   Genes: k141_29_6 or k141_55_9
   Rhea 20605, 20606; KEGG R00974; MetaNetX MNXR96927

14. Dihydrouracil dehydrogenase (NAD) (DURADx), EC 1.3.1.1
   5,6-dihydrouracil + NAD+ <-> H+ + NADH + Uracil  (cytosol)
   Genes: k141_35_64
   Rhea 20189, 20190; KEGG R00977; MetaNetX MNXR97816

15. Pyrimidine-nucleoside phosphorylase (uracil) (PYNP2r), EC 2.4.2.2, 2.4.2.3
   Phosphate + Uridine <-> Alpha-D-Ribose 1-phosphate + Uracil  (cytosol)
   Rhea 24388, 24389; KEGG R01876; MetaNetX MNXR103377

16. Purine-nucleoside phosphorylase (Inosine) (PUNP5), EC 2.4.2.1, 2.4.2.15
   Inosine + Phosphate <-> Hypoxanthine + Alpha-D-Ribose 1-phosphate  (cytosol)
   Rhea 27646, 27647; KEGG R01863; MetaNetX MNXR103347

17. Hypoxanthine phosphoribosyltransferase (Hypoxanthine) (HXPRT), EC 2.4.2.8
   Hypoxanthine + 5-Phospho-alpha-D-ribose 1-diphosphate -> IMP + Diphosphate  (cytosol)
   Genes: k141_93_33
   Rhea 17973, 17974; KEGG R01132; MetaNetX MNXR100752

18. Purine-nucleoside phosphorylase (Deoxyinosine) (PUNP6), EC 2.4.2.1, 2.4.2.4
   Deoxyinosine + Phosphate <-> 2-Deoxy-D-ribose 1-phosphate + Hypoxanthine  (cytosol)
   Rhea 27750, 27751; KEGG R02748; MetaNetX MNXR103348

19. Thymidine phosphorylase (TMDPP), EC 2.4.2.2, 2.4.2.4
   Phosphate + Thymidine <-> 2-Deoxy-D-ribose 1-phosphate + Thymine  (cytosol)
   Rhea 16037, 16038; KEGG R01570; MetaNetX MNXR104887

20. Purine-nucleoside phosphorylase (Xanthosine) (PUNP7), EC 2.4.2.-, 2.4.2.1
   Phosphate + Xanthosine <-> Alpha-D-Ribose 1-phosphate + Xanthine  (cytosol)
   Rhea 27638, 27639; KEGG R02297; MetaNetX MNXR103349

21. Xanthine phosphoribosyltransferase (XPPT), EC 2.4.2.22, 2.4.2.8
   5-Phospho-alpha-D-ribose 1-diphosphate + Xanthine -> Diphosphate + Xanthosine 5'-phosphate  (cytosol)
   Genes: k141_87_27 or k141_93_33
   Rhea 10800, 10801; KEGG R02142; MetaNetX MNXR105243

22. Uracil phosphoribosyltransferase (UPPRT), EC 2.4.2.9
   5-Phospho-alpha-D-ribose 1-diphosphate + Uracil -> Diphosphate + UMP  (cytosol)
   Genes: k141_13_37
   Rhea 13017, 13018; KEGG R00966; MetaNetX MNXR105142

23. UMP kinase (UMPK), EC 2.7.4.14, 2.7.4.22, 2.7.4.4
   ATP + UMP <-> ADP + UDP  (cytosol)
   Genes: k141_51_16 or k141_58_5 or (k141_51_16 and k141_58_5)
   Rhea 24400, 24401; KEGG R00158; MetaNetX MNXR105118

24. Cytidylate kinase (CMP) (CYTK1), EC 2.7.4.14, 2.7.4.25
   ATP + CMP <-> ADP + CDP  (cytosol)
   Genes: k141_58_5
   Rhea 11600, 11601; KEGG R00512; MetaNetX MNXR97047

25. Nucleoside-diphosphate kinase (ATP:CDP) (NDPK3), EC 2.7.4.6
   ATP + CDP <-> ADP + CTP  (cytosol)
   Genes: k141_8_1
   Rhea 25237, 25238; KEGG R00570; MetaNetX MNXR101936

26. Nucleoside-triphosphatase (CTP) (NTP5), EC 3.6.1.15, 3.6.1.5
   CTP + H2O -> CDP + H+ + Phosphate  (cytosol)
   Genes: k141_97_6
   Rhea 29387, 29388; KEGG R00569; MetaNetX MNXR102045

27. Pyruvate kinase(4) (PYK4), EC 2.7.1.40
   CDP + H+ + Phosphoenolpyruvate -> CTP + Pyruvate  (cytosol)
   Genes: k141_18_12
   KEGG R00572; MetaNetX MNXR103373

28. Nucleoside triphosphate pyrophosphorylase (ctp) (NTPP4), EC 3.6.1.65, 3.6.1.8, 3.6.1.9
   CTP + H2O -> CMP + H+ + Diphosphate  (cytosol)
   Genes: k141_35_56 or k141_57_16
   Rhea 27762, 27763; KEGG R00515; MetaNetX MNXR102053

29. Ribonucleoside triphosphate reductase  CTP (RNTR3), EC 1.17.4.2
   CTP + Reduced thioredoxin -> DCTP + H2O + Oxidized thioredoxin  (cytosol)
   Genes: k141_12_4 or k141_97_61 or (k141_12_3 and k141_12_4)
   KEGG R02022; MetaNetX MNXR104076

30. DCTP deaminase (DCTPD), EC 3.5.4.13
   DCTP + H2O + H+ -> DUTP + Ammonium  (cytosol)
   Genes: k141_29_2
   Rhea 22680, 22681; KEGG R02325; MetaNetX MNXR97201

31. DUTP diphosphatase (DUTPDP), EC 3.6.1.-, 3.6.1.23, 3.6.1.9
   DUTP + H2O -> DUMP + H+ + Diphosphate  (cytosol)
   Genes: k141_115_14 or k141_91_24 or k141_97_7
   Rhea 10248, 10249; KEGG R02100; MetaNetX MNXR97822

32. Thymidylate synthase (TMDS), EC 2.1.1.45
   DUMP + 5,10-Methylenetetrahydrofolate -> 7,8-Dihydrofolate + DTMP  (cytosol)
   Genes: k141_93_17
   Rhea 12104, 12105; KEGG R02101; MetaNetX MNXR104889

33. DTMP kinase (DTMPK), EC 2.7.4.12, 2.7.4.13, 2.7.4.9
   ATP + DTMP <-> ADP + DTDP  (cytosol)
   Genes: k141_113_69
   Rhea 13517, 13518; KEGG R02094; MetaNetX MNXR97804

34. Nucleoside-diphosphate kinase (ATP:dTDP) (NDPK4), EC 2.7.4.6
   ATP + DTDP <-> ADP + DTTP  (cytosol)
   Genes: k141_8_1
   Rhea 27682, 27683; KEGG R02093; MetaNetX MNXR101937

35. Uridylate kinase (dUMP) (URIDK2r), EC 2.7.4.13, 2.7.4.4, 2.7.4.9
   ATP + DUMP <-> ADP + DUDP  (cytosol)
   Genes: k141_113_69 or k141_51_16 or k141_58_5
   Rhea 30655, 30656; KEGG R02098; MetaNetX MNXR105160

36. Nucleoside-diphosphate kinase (ATP:dUDP) (NDPK6), EC 2.7.4.6
   ATP + DUDP <-> ADP + DUTP  (cytosol)
   Genes: k141_8_1
   Rhea 28582, 28583; KEGG R02331; MetaNetX MNXR101938

37. Nucleoside-diphosphate kinase (ATP:dCDP) (NDPK7), EC 2.7.4.6
   ATP + DCDP <-> ADP + DCTP  (cytosol)
   Genes: k141_8_1
   Rhea 27678, 27679; KEGG R02326; MetaNetX MNXR101939

38. Nucleoside triphosphate pyrophosphorylase (dctp) (NTPP3), EC 3.6.1.12, 3.6.1.65, 3.6.1.9
   DCTP + H2O -> DCMP + H+ + Diphosphate  (cytosol)
   Genes: k141_35_56 or k141_57_16
   Rhea 22636, 22637; KEGG R01668; MetaNetX MNXR97203

39. Cytidylate kinase (dCMP) (CYTK2), EC 2.7.4.13, 2.7.4.14, 2.7.4.25
   ATP + DCMP <-> ADP + DCDP  (cytosol)
   Genes: k141_58_5
   Rhea 25094, 25095; KEGG R01665; MetaNetX MNXR97053

40. Ribonucleoside-triphosphate reductase (CTP) (flavodoxin) (RNTR3c)
   CTP + Flavodoxin (reduced) - obsolete -> DCTP + Flavodoxin (oxidized) - obsolete + H2O  (cytosol)
   Genes: k141_12_4 or (k141_12_3 and k141_12_4)
   MetaNetX MNXR104077

41. Ribonucleoside-diphosphate reductase (CDP) (RNDR3), EC 1.17.4.1
   CDP + Reduced thioredoxin -> DCDP + H2O + Oxidized thioredoxin  (cytosol)
   Genes: k141_6_20 or k141_97_61 or (k141_6_20 and k141_6_22) or (k141_6_19 and k141_6_20 and k141_6_22)
   KEGG R02024; MetaNetX MNXR104064

42. Ribonucleoside-diphosphate reductase (CDP) (glutaredoxin) (RNDR3b)
   CDP + Glutaredoxin (reduced) -> DCDP + Glutaredoxin (oxidized) + H2O  (cytosol)
   Genes: k141_6_20 and k141_6_22
   MetaNetX MNXR104065

43. Deoxyadenylate kinase (DADK), EC 2.7.4.11, 2.7.4.13, 2.7.4.3
   ATP + DAMP <-> ADP + DADP  (cytosol)
   Genes: k141_8_1
   Rhea 23100, 23101; KEGG R01547; MetaNetX MNXR96117

44. Nucleoside-diphosphate kinase (ATP:dADP) (NDPK8), EC 2.7.4.6
   ATP + DADP <-> ADP + DATP  (cytosol)
   Genes: k141_8_1
   Rhea 27674, 27675; KEGG R01137; MetaNetX MNXR101940

45. DATP amine hydrolysis (spontaneous) (DATPHs)
   DATP + H2O + H+ -> DITP(4-) + Ammonium  (cytosol)
   Genes: none (spontaneous)
   MetaNetX MNXR97174

46. Nucleoside triphosphate pyrophosphorylase (ditp) (NTPP10), EC 3.6.1.-, 3.6.1.66
   DITP(4-) + H2O -> DIMP C10H12N4O7P + H+ + Diphosphate  (cytosol)
   Genes: k141_91_24 or k141_97_7
   Rhea 28342, 28343; KEGG R03531; MetaNetX MNXR102050

47. 5'-nucleotidase (dIMP) (NTD12)
   DIMP C10H12N4O7P + H2O -> Deoxyinosine + Phosphate  (cytosol)
   Rhea 29383, 29384; MetaNetX MNXR102031

48. Diguanylate cyclase (DGUNC)
   2 GTP -> Cyclic diguanosine monophosphate + 2 Diphosphate  (cytosol)
   Genes: k141_52_11 or k141_52_17 or k141_98_36 or k141_98_37
   MetaNetX MNXR97353

49. GTP diphosphohydrolase (GTPH1), EC 3.6.1.5
   GTP + 2 H2O -> GMP + 2 H+ + 2 Phosphate  (cytosol)
   Genes: k141_115_15
   MetaNetX MNXR100458

50. Guanylate kinase (GMP:ATP) (GK1), EC 2.7.4.8
   ATP + GMP <-> ADP + GDP  (cytosol)
   Genes: k141_25_29
   Rhea 20780, 20781; KEGG R00332; MetaNetX MNXR100144

51. GTP amine hydrolysis (spontaneous) (GTPHs)
   GTP + H2O + H+ -> Ammonium + XTP  (cytosol)
   Genes: none (spontaneous)
   MetaNetX MNXR100459

52. Nucleoside triphosphate pyrophosphorylase (xtp) (NTPP11), EC 3.6.1.-, 3.6.1.66
   H2O + XTP -> H+ + Diphosphate + Xanthosine 5'-phosphate  (cytosol)
   Genes: k141_91_24 or k141_97_7
   Rhea 28610, 28611; KEGG R02720; MetaNetX MNXR102051

53. Guanine deaminase (GUAD), EC 3.5.4.3
   Guanine + H2O + H+ -> Ammonium + Xanthine  (cytosol)
   Genes: k141_29_6
   Rhea 14665, 14666; KEGG R01676; MetaNetX MNXR100464

54. Guanine phosphoribosyltransferase (GUAPRT), EC 2.4.2.22, 2.4.2.7, 2.4.2.8
   Guanine + 5-Phospho-alpha-D-ribose 1-diphosphate -> GMP + Diphosphate  (cytosol)
   Genes: k141_70_8 or k141_93_33
   Rhea 25424, 25425; KEGG R01229; MetaNetX MNXR100409

55. Inosine hydrolase (INSH), EC 3.2.2.1, 3.2.2.2, 3.2.2.8
   H2O + Inosine -> Hypoxanthine + D-Ribose  (cytosol)
   Genes: k141_63_18 or k141_98_28
   Rhea 16657, 16658; KEGG R01770; MetaNetX MNXR100844

56. Linear diguanylate phosphodiesterase (LDGUNPD)
   5-Phosphoguanylyl(3->5)guanosine + H2O -> 2 GMP + H+  (cytosol)
   MetaNetX MNXR101036

57. Nucleoside-diphosphate kinase (ATP:GDP) (NDPK1), EC 2.7.4.6
   ATP + GDP <-> ADP + GTP  (cytosol)
   Genes: k141_8_1
   Rhea 27686, 27687; KEGG R00330; MetaNetX MNXR96119

58. Nucleoside-diphosphate kinase (ATP:UDP) (NDPK2), EC 2.7.4.6
   ATP + UDP <-> ADP + UTP  (cytosol)
   Genes: k141_8_1
   Rhea 25098, 25099; KEGG R00156; MetaNetX MNXR101935

59. Nucleoside triphosphate pyrophosphorylase (utp) (NTPP8), EC 3.6.1.8, 3.6.1.9
   H2O + UTP -> H+ + Diphosphate + UMP  (cytosol)
   Genes: k141_91_24 or k141_97_7
   Rhea 29395, 29396; KEGG R00662; MetaNetX MNXR102055

60. Ribonucleoside triphosphate reductase  UTP (RNTR4), EC 1.17.4.2
   Reduced thioredoxin + UTP -> DUTP + H2O + Oxidized thioredoxin  (cytosol)
   Genes: k141_12_4 or k141_97_61 or (k141_12_3 and k141_12_4)
   KEGG R02023; MetaNetX MNXR104079

61. Ribonucleoside-triphosphate reductase (UTP) (flavodoxin) (RNTR4c)
   Flavodoxin (reduced) - obsolete + UTP -> DUTP + Flavodoxin (oxidized) - obsolete + H2O  (cytosol)
   Genes: k141_12_4 or (k141_12_3 and k141_12_4)
   MetaNetX MNXR104080

62. Nicotinate-nucleotide adenylyltransferase (NNATr), EC 2.7.7.1, 2.7.7.18
   ATP + H+ + Nicotinate D-ribonucleotide <-> Deamino-NAD+ + Diphosphate  (cytosol)
   Genes: k141_18_52
   Rhea 22860, 22861; KEGG R03005; MetaNetX MNXR101978

63. Nucleoside-triphosphatase (GTP) (NTP3), EC 3.6.1.15, 3.6.1.5, 3.6.5.1, 3.6.5.2, 3.6.5.3, 3.6.5.4, 3.6.5.5, 3.6.5.6
   GTP + H2O -> GDP + H+ + Phosphate  (cytosol)
   Genes: k141_1_25 or k141_79_13 or k141_8_15 or (k141_79_12 and k141_79_13)
   Rhea 19669, 19670; KEGG R00335; MetaNetX MNXR102043

64. Nucleoside triphosphate pyrophosphorylase (gtp) (NTPP2), EC 3.6.1.-, 3.6.1.8, 3.6.1.9
   GTP + H2O -> GMP + H+ + Diphosphate  (cytosol)
   Genes: k141_35_56 or k141_6_20 or k141_91_24 or k141_97_7
   Rhea 29391, 29392; KEGG R00426; MetaNetX MNXR102052

65. Nucleoside triphosphate tripolyhydrolase (NTPTP2)
   GTP + H2O -> Guanosine + Inorganic triphosphate  (cytosol)
   Genes: k141_17_10
   Rhea 30559, 30560; MetaNetX MNXR102058

66. Pyruvate kinase(2) (PYK2), EC 2.7.1.40
   H+ + Phosphoenolpyruvate + UDP -> Pyruvate + UTP  (cytosol)
   Genes: k141_18_12
   KEGG R00659; MetaNetX MNXR103372

67. Pyruvate kinase(3) (PYK3), EC 2.7.1.40
   GDP + H+ + Phosphoenolpyruvate -> GTP + Pyruvate  (cytosol)
   Genes: k141_18_12
   Rhea 30295, 30296; KEGG R00430; MetaNetX MNXR100460

68. Ribonucleoside-diphosphate reductase (ADP) (RNDR1), EC 1.17.4.1
   ADP + Reduced thioredoxin -> DADP + H2O + Oxidized thioredoxin  (cytosol)
   Genes: k141_6_20 or k141_97_61 or (k141_6_20 and k141_6_22) or (k141_6_19 and k141_6_20 and k141_6_22)
   KEGG R02017; MetaNetX MNXR104060

69. Ribonucleoside-diphosphate reductase (ADP) (glutaredoxin) (RNDR1b)
   ADP + Glutaredoxin (reduced) -> DADP + Glutaredoxin (oxidized) + H2O  (cytosol)
   Genes: k141_6_20 and k141_6_22
   MetaNetX MNXR104061

70. Ribonucleoside-diphosphate reductase (GDP) (RNDR2), EC 1.17.4.1
   GDP + Reduced thioredoxin -> DGDP + H2O + Oxidized thioredoxin  (cytosol)
   Genes: k141_6_20 or k141_97_61 or (k141_6_20 and k141_6_22) or (k141_6_19 and k141_6_20 and k141_6_22)
   KEGG R02019; MetaNetX MNXR104062

71. Deoxyguanylate kinase (dGMP:ATP) (DGK1), EC 2.7.4.12, 2.7.4.13, 2.7.4.8
   ATP + DGMP <-> ADP + DGDP  (cytosol)
   Genes: k141_25_29
   Rhea 12697, 12698; KEGG R02090; MetaNetX MNXR97320

72. Nucleoside-diphosphate kinase (ATP:dGDP) (NDPK5), EC 2.7.4.6
   ATP + DGDP <-> ADP + DGTP  (cytosol)
   Genes: k141_8_1
   Rhea 27690, 27691; KEGG R01857; MetaNetX MNXR96118

73. Nucleoside triphosphate pyrophosphorylase (dgtp) (NTPP1), EC 3.6.1.-, 3.6.1.19, 3.6.1.9
   DGTP + H2O -> DGMP + H+ + Diphosphate  (cytosol)
   Genes: k141_35_56 or k141_91_24 or k141_97_7
   Rhea 28362, 28363; KEGG R01855; MetaNetX MNXR102049

74. Nucleoside triphosphate tripolyhydrolase (NTPTP1), EC 3.1.5.1
   DGTP + H2O -> Deoxyguanosine + Inorganic triphosphate  (cytosol)
   Genes: k141_17_10
   Rhea 15193, 15194; KEGG R01856; MetaNetX MNXR102057

75. Ribonucleoside-diphosphate reductase (GDP) (glutaredoxin) (RNDR2b)
   GDP + Glutaredoxin (reduced) -> DGDP + Glutaredoxin (oxidized) + H2O  (cytosol)
   Genes: k141_6_20 and k141_6_22
   MetaNetX MNXR104063

76. Ribonucleoside-diphosphate reductase (UDP) (RNDR4), EC 1.17.4.1
   Reduced thioredoxin + UDP -> DUDP + H2O + Oxidized thioredoxin  (cytosol)
   Genes: k141_6_20 or k141_97_61 or (k141_6_20 and k141_6_22) or (k141_6_19 and k141_6_20 and k141_6_22)
   KEGG R02018; MetaNetX MNXR104066

77. Ribonucleoside-diphosphate reductase (UDP) (glutaredoxin) (RNDR4b)
   Glutaredoxin (reduced) + UDP -> DUDP + Glutaredoxin (oxidized) + H2O  (cytosol)
   Genes: k141_6_20 and k141_6_22
   MetaNetX MNXR104067

78. Ribonucleoside triphosphate reductase  ATP (RNTR1), EC 1.17.4.2
   ATP + Reduced thioredoxin -> DATP + H2O + Oxidized thioredoxin  (cytosol)
   Genes: k141_12_4 or k141_97_61 or (k141_12_3 and k141_12_4)
   KEGG R02014; MetaNetX MNXR104070

79. Ribonucleoside-triphosphate reductase (ATP) (flavodoxin) (RNTR1c)
   ATP + Flavodoxin (reduced) - obsolete -> DATP + Flavodoxin (oxidized) - obsolete + H2O  (cytosol)
   Genes: k141_12_4 or (k141_12_3 and k141_12_4)
   MetaNetX MNXR104071

80. Ribonucleoside triphosphate reductase  GTP (RNTR2), EC 1.17.4.2
   GTP + Reduced thioredoxin -> DGTP + H2O + Oxidized thioredoxin  (cytosol)
   Genes: k141_12_4 or k141_97_61 or (k141_12_3 and k141_12_4)
   KEGG R02020; MetaNetX MNXR104073

81. Ribonucleoside-triphosphate reductase (GTP) (flavodoxin) (RNTR2c)
   Flavodoxin (reduced) - obsolete + GTP -> DGTP + Flavodoxin (oxidized) - obsolete + H2O  (cytosol)
   Genes: k141_12_4 or (k141_12_3 and k141_12_4)
   MetaNetX MNXR104074

82. Thymidine kinase (ATP:thymidine) (TMDK1), EC 2.7.1.145, 2.7.1.21
   ATP + Thymidine -> ADP + DTMP + H+  (cytosol)
   Genes: k141_113_69
   Rhea 19129, 19130; KEGG R01567; MetaNetX MNXR104885

83. Xanthosine hydrolase (XTSNH), EC 3.2.2.1
   H2O + Xanthosine -> D-Ribose + Xanthine  (cytosol)
   Genes: k141_63_18
   Rhea 27994, 27995; KEGG R02143; MetaNetX MNXR105245

Genes: k141_8_1, k141_87_13, k141_18_11, k141_18_7, k141_70_8, k141_93_33, k141_93_5, k141_29_6, k141_55_9, k141_58_5, k141_29_2, k141_25_29, k141_52_11, k141_52_17, k141_98_36, k141_98_37, k141_113_69, k141_35_64, k141_115_14, k141_91_24, k141_97_7, k141_115_15, k141_63_18, k141_98_28, k141_18_52, k141_1_25, k141_79_13, k141_8_15, k141_79_12, k141_97_6, k141_35_56, k141_6_20, k141_57_16, k141_17_10, k141_18_12, k141_97_61, k141_6_22, k141_6_19, k141_12_4, k141_12_3, k141_93_17, k141_51_16, k141_13_37, k141_87_27